Lactobacillus sakei strain RI-403 (Tjmoutinho/Lactobacillus): Fatty acid elongation
Organism: Latilactobacillus sakei
6 reactions and 1 gene.
The model file names no subsystems; reactions are grouped by the subsystem or pathway that their identifiers have in BiGG, VMH, KEGG or MetaCyc, so a group may be only a fragment of its pathway.

1. Hexanoyl-CoA:acetyl-CoA C-acyltransferase (rxn03248_c), EC 2.3.1.16
   Acetyl-CoA + Hexanoyl-CoA <-> CoA + 3-Oxooctanoyl-CoA  (cytosol)
   Genes: 1599__SBML_DOT&SBML_DOT__peg_._440

2. Octanoyl-CoA:acetyl-CoA C-acyltransferase (rxn02680_c), EC 2.3.1.16
   Acetyl-CoA + Octanoyl-CoA <-> CoA + 3-Oxodecanoyl-CoA  (cytosol)
   Genes: 1599__SBML_DOT&SBML_DOT__peg_._440

3. myristoyl-CoA:acetylCoA C-myristoyltransferase (rxn02804_c), EC 2.3.1.155, 2.3.1.16
   Acetyl-CoA + Myristoyl-CoA <-> CoA + 3-Oxopalmitoyl-CoA  (cytosol)
   Genes: 1599__SBML_DOT&SBML_DOT__peg_._440

4. Decanoyl-CoA:acetyl-CoA C-acyltransferase (rxn03243_c), EC 2.3.1.16
   Acetyl-CoA + Decanoyl-CoA <-> CoA + 3-Oxododecanoyl-CoA  (cytosol)
   Genes: 1599__SBML_DOT&SBML_DOT__peg_._440

5. butanoyl-CoA:acetyl-CoA C-butanoyltransferase (rxn00874_c), EC 2.3.1.16, 2.3.1.9
   Acetyl-CoA + Butyryl-CoA <-> CoA + 3-Oxohexanoyl-CoA  (cytosol)
   Genes: 1599__SBML_DOT&SBML_DOT__peg_._440 or 1599__SBML_DOT&SBML_DOT__peg_._440

6. Lauroyl-CoA:acetyl-CoA C-acyltransferase (rxn06510_c), EC 2.3.1.16
   Acetyl-CoA + Lauroyl-CoA <-> CoA + 3-Oxotetradecanoyl-CoA  (cytosol)
   Genes: 1599__SBML_DOT&SBML_DOT__peg_._440